One subsystem of SRR22360832_bin.28 (ParkinsonLab/Chicken_microbiome), a genome-scale metabolic model of an organism or community that the file does not name: 20 reactions and 2 genes.

reaction | equation | compartment | EC | gene rule | PMID
D-glucose-6-phosphate aldose-ketose-isomerase | D-glucose-6-phosphate ⇌ D-fructose-6-phosphate | cytosol | 5.3.1.9 | k141_104357_9557_10918 | -
ATP:D-fructose-6-phosphate 1-phosphotransferase | ATP + D-fructose-6-phosphate → H+ + ADP + D-fructose-1,6-bisphosphate | cytosol | 2.7.1.11 | k141_69653_7018_6056 | -
CTP:D-fructose-6-phosphate 1-phosphotransferase | CTP + D-fructose-6-phosphate → H+ + CDP + D-fructose-1,6-bisphosphate | cytosol | 2.7.1.11 | k141_69653_7018_6056 | -
UTP:D-fructose-6-phosphate 1-phosphotransferase | UTP + D-fructose-6-phosphate → H+ + UDP + D-fructose-1,6-bisphosphate | cytosol | 2.7.1.11 | k141_69653_7018_6056 | -
ITP:D-fructose-6-phosphate 1-phosphotransferase | D-fructose-6-phosphate + ITP → H+ + D-fructose-1,6-bisphosphate + IDP | cytosol | 2.7.1.11 | k141_69653_7018_6056 | -
beta-D-Glucose 6-phosphate ketol-isomerase | beta-D-Glucose 6-phosphate ⇌ D-fructose-6-phosphate | cytosol | 5.3.1.9 | k141_104357_9557_10918 | -
ATP:Sedoheptulose 7-phosphate 1-phosphotransferase | ATP + Sedoheptulose7-phosphate → H+ + ADP + Sedoheptulose 1,7-bisphosphate | cytosol | 2.7.1.11 | k141_69653_7018_6056 | -
CTP:Sedoheptulose 7-phosphate 1-phosphotransferase | CTP + Sedoheptulose7-phosphate → H+ + CDP + Sedoheptulose 1,7-bisphosphate | cytosol | 2.7.1.11 | k141_69653_7018_6056 | -
UTP:Sedoheptulose 7-phosphate 1-phosphotransferase | UTP + Sedoheptulose7-phosphate → H+ + UDP + Sedoheptulose 1,7-bisphosphate | cytosol | 2.7.1.11 | k141_69653_7018_6056 | -
ITP:Sedoheptulose 7-phosphate 1-phosphotransferase | ITP + Sedoheptulose7-phosphate → H+ + IDP + Sedoheptulose 1,7-bisphosphate | cytosol | 2.7.1.11 | k141_69653_7018_6056 | -
alpha-D-Glucose 6-phosphate ketol-isomerase | D-glucose-6-phosphate ⇌ beta-D-Glucose 6-phosphate | cytosol | 5.3.1.9 | k141_104357_9557_10918 | -
ATP:D-tagatose-6-phosphate 1-phosphotransferase | ATP + D-Tagatose 6-phosphate → H+ + ADP + D-Tagatose 1,6-biphosphate | cytosol | 2.7.1.11 | k141_69653_7018_6056 | -
CTP:D-Tagatose 6-phosphate 1-phosphotransferase | CTP + D-Tagatose 6-phosphate → H+ + CDP + D-Tagatose 1,6-biphosphate | cytosol | 2.7.1.11 | k141_69653_7018_6056 | -
UTP:D-Tagatose 6-phosphate 1-phosphotransferase | UTP + D-Tagatose 6-phosphate → H+ + UDP + D-Tagatose 1,6-biphosphate | cytosol | 2.7.1.11 | k141_69653_7018_6056 | -
ITP:D-Tagatose 6-phosphate 1-phosphotransferase | ITP + D-Tagatose 6-phosphate → H+ + IDP + D-Tagatose 1,6-biphosphate | cytosol | 2.7.1.11 | k141_69653_7018_6056 | -
alpha-D-Glucose 6-phosphate ketol-isomerase | 6-O-phosphonato-alpha-D-glucopyranose ⇌ 6-O-phosphonato-beta-D-fructofuranose | cytosol | 5.3.1.9 | k141_104357_9557_10918 | -
CTP:D-fructose-6-phosphate 1-phosphotransferase | CTP + 6-O-phosphonato-beta-D-fructofuranose → H+ + CDP + 1,6-di-O-phosphonato-beta-D-fructofuranose | cytosol | 2.7.1.11 | k141_69653_7018_6056 | -
UTP:D-fructose-6-phosphate 1-phosphotransferase | UTP + 6-O-phosphonato-beta-D-fructofuranose → H+ + UDP + 1,6-di-O-phosphonato-beta-D-fructofuranose | cytosol | 2.7.1.11 | k141_69653_7018_6056 | -
ITP:D-fructose-6-phosphate 1-phosphotransferase | ITP + 6-O-phosphonato-beta-D-fructofuranose → H+ + IDP + 1,6-di-O-phosphonato-beta-D-fructofuranose | cytosol | 2.7.1.11 | k141_69653_7018_6056 | -
ATP:D-fructose-6-phosphate 1-phosphotransferase | ATP + 6-O-phosphonato-beta-D-fructofuranose → H+ + ADP + 1,6-di-O-phosphonato-beta-D-fructofuranose | cytosol | 2.7.1.11 | k141_69653_7018_6056 | -

Genes: k141_69653_7018_6056, k141_104357_9557_10918

Subsystem: 1,3-propanediol biosynthesis (engineered)